KBase model GCF_001190945.1: Inositol phosphate metabolism
Organism: Luteipulveratus mongoliensis
7 reactions and 8 genes.
The model file names no subsystems; reactions are grouped by the subsystem or pathway that their identifiers have in BiGG, VMH, KEGG or MetaCyc, so a group may be only a fragment of its pathway.

reaction | equation | compartment | EC | gene rule | PMID
1D-myo-Inositol 1-phosphate phosphohydrolase | H2O + Inositol 1-phosphate → Phosphate + L-Inositol | cytosol | 3.1.3.25 | VV02_RS16350 and VV02_RS12155 and VV02_RS22335 | -
myo-Inositol-1-phosphate synthase | Inositol 1-phosphate ⇌ D-glucose-6-phosphate | cytosol | - | VV02_RS02550 | -
2-Deoxy-5-keto-D-gluconic acid 6-phosphate Dihydroxyacetone phosphate-lyase | DKHP ⇌ Glycerone-phosphate + 3-Oxopropanoate | cytosol | 4.1.2.29 | VV02_RS10140 | -
1D-myo-Inositol 4-phosphate phosphohydrolase | H2O + Inositol 4-phosphate → Phosphate + L-Inositol | cytosol | 3.1.3.25 | VV02_RS16350 and VV02_RS12155 and VV02_RS22335 | -
2,4,6/3,5-Pentahydroxycyclohexanone hydro-lyase | 2-Inosose → H2O + DKDI | cytosol | 4.2.1.44 | VV02_RS10130 | -
3D-(3,5/4)-Trihydroxycyclohexane-1,2-dione acylhydrolase (decyclizing) | H2O + DKDI → H+ + 5-Deoxy glucuronic acid | cytosol | 3.7.1.-, 3.7.1.22 | VV02_RS10150 | -
5-Deoxy-glucuranate isomerase | 5-Deoxy glucuronic acid ⇌ DKH | cytosol | 5.3.1.- | VV02_RS10145 | -

Genes: VV02_RS16350, VV02_RS12155, VV02_RS22335, VV02_RS02550, VV02_RS10140, VV02_RS10145, VV02_RS10130, VV02_RS10150